One subsystem of 1897034.0 (lanl/friendlyNets), a genome-scale metabolic model of Firmicutes bacterium CAG:321_26_22: 3 reactions.
The model file names no subsystems; reactions are grouped by the subsystem or pathway that their identifiers have in BiGG, VMH, KEGG or MetaCyc, so a group may be only a fragment of its pathway.

1. RXN-9277, EC 1.14.13.-
   NADPH + O2 + H+ + 3-Octaprenyl-4-hydroxybenzoate -> 3,4-dihydroxy-5-all-trans-octaprenylbenzoate + H2O + NADP  (cytosol)

2. 3-octaprenyl-4,5-dihydroxybenzoate methyltransferase, EC 2.1.1.114
   S-Adenosyl-L-methionine + 3,4-dihydroxy-5-all-trans-octaprenylbenzoate -> S-Adenosyl-homocysteine + H+ + 3-(3,7,11,15,19,23-octamethyltetracosa-2,6,10,14,18,22-hexaenyl) -4-hydroxy-5-methoxy-benzoic acid  (cytosol)

3. RXN-9283, EC 4.1.1.-
   3-(3,7,11,15,19,23-octamethyltetracosa-2,6,10,14,18,22-hexaenyl) -4-hydroxy-5-methoxy-benzoic acid + H+ -> CO2 + 2-Octaprenyl-6-methoxyphenol  (cytosol)

Subsystem: ubiquinol-8 biosynthesis (eukaryotic)